One subsystem of Path2Models BMID000000140228, a genome-scale metabolic model of Francisella tularensis subsp. holarctica (strain LVS): 10 reactions and 9 genes.
The model assigns no subsystems; reactions are grouped by the KEGG pathway of their KEGG reaction, so a group may be only a fragment of its pathway. Arrows are two-way because the pipeline did not curate directions.

1. alpha-D-Glucose 1-phosphate 1,6-phosphomutase, EC 5.4.2.10, 5.4.2.2, 5.4.2.5, 5.4.2.6, 5.4.2.8
   alpha-D-glucose 6-phosphate(2-) ⇌ alpha-D-glucose 1-phosphate(2-)  (intracellular)
   Genes: FTL_0484

2. UTP:alpha-D-glucose-1-phosphate uridylyltransferase, EC 2.7.7.9
   H(+) + diphosphate(3-) + UDP-D-glucose(2-) ⇌ H(+) + UTP (3-) + alpha-D-glucose 1-phosphate(2-)  (intracellular)
   Genes: FTL_1357

3. UDP-glucose:alpha-D-galactose-1-phosphate uridylyltransferase, EC 2.7.7.12
   alpha-D-galactose 1-phosphate(2-) + UDP-D-glucose(2-) ⇌ alpha-D-glucose 1-phosphate(2-) + UDP-alpha-D-galactose  (intracellular)
   Genes: FTL_1396

4. UDP-glucose 4-epimerase, EC 5.1.3.2
   UDP-D-glucose(2-) ⇌ UDP-alpha-D-galactose  (intracellular)
   Genes: FTL_0594 or FTL_1430

5. UTP:alpha-D-galactose-1-phosphate uridylyltransferase, EC 2.7.7.10
   H(+) + diphosphate(3-) + UDP-alpha-D-galactose ⇌ H(+) + UTP (3-) + alpha-D-galactose 1-phosphate(2-)  (intracellular)
   Genes: FTL_1396

6. ATP:D-galactose 1-phosphotransferase, EC 2.7.1.6
   H(+) + alpha-D-galactose 1-phosphate(2-) + ADP ⇌ ATP + D-galactopyranose  (intracellular)
   Genes: FTL_1397

7. ATP:alpha-D-glucose 6-phosphotransferase, EC 2.7.1.1, 2.7.1.2
   H(+) + alpha-D-glucose 6-phosphate(2-) + ADP ⇌ ATP + alpha-D-glucose  (intracellular)
   Genes: FTL_0404 or FTL_1277

8. alpha-D-Glucose 6-phosphate phosphohydrolase, EC 3.1.3.9
   H2O + alpha-D-glucose 6-phosphate(2-) ⇌ phosphate + alpha-D-glucose  (intracellular)
   Genes: FTL_0404 or FTL_1277

9. Stachyose fructohydrolase, EC 3.2.1.26
   stachyose + H2O ⇌ beta-D-fructofuranose + manninotriose  (intracellular)
   Genes: FTL_0053

10. Raffinose fructohydrolase, EC 3.2.1.26
   H2O + raffinose ⇌ melibiose + beta-D-fructofuranose  (intracellular)
   Genes: FTL_0053

Genes: FTL_0484, FTL_0404, FTL_1277, FTL_1357, FTL_0053, FTL_0594, FTL_1430, FTL_1396, FTL_1397

Subsystem: Galactose metabolism